One subsystem of Nmb_iTM560 (Fxe/biomodels), a genome-scale metabolic model of an organism or community that the file does not name: 21 reactions and 18 genes.
The model file names no subsystems; reactions are grouped by the subsystem or pathway that their identifiers have in BiGG, VMH, KEGG or MetaCyc, so a group may be only a fragment of its pathway.

1. Cadmium (Cd+2) transport out via proton antiport (periplasm)
   Cadmium [cytosol] + H+ [periplasm] -> Cadmium [periplasm] + H+ [cytosol]
   Genes: NMB1955 or NMB1732

2. Copper (Cu +1) ABC transporter (periplasm), EC 3.6.3.54
   ATP C10H12N5O13P3 [cytosol] + Cu+ [cytosol] + H2O [cytosol] -> ADP C10H12N5O10P2 [cytosol] + Cu+ [periplasm] + H+ [cytosol] + Phosphate [cytosol]
   Genes: NMB1042

3. Cuprous Oxidase (Cu+1), EC 1.16.3
   4 Cu+ + 4 H+ + O2 -> 4 cu2 + 2 H2O  (periplasm)
   Genes: NMB1623

4. Copper transport in via permease (no H+)
   cu2 [periplasm] -> cu2 [cytosol]
   Genes: Orphan

5. Copper (Cu+2) ABC transporter (periplasm), EC 3.6.3, 3.6.3.4
   ATP C10H12N5O13P3 [cytosol] + cu2 [cytosol] + H2O [cytosol] -> ADP C10H12N5O10P2 [cytosol] + cu2 [periplasm] + H+ [cytosol] + Phosphate [cytosol]
   Genes: NMB1042 or NMB1325

6. Ferroxidase, EC 1.16.3.1
   4 Fe2+ + 4 H+ + O2 -> 4 Iron (Fe3+) + 2 H2O  (periplasm)
   Genes: NMB1623

7. Hydrogen sulfide oxidation
   2 O2 + Hydrogen sulfide -> 2 H+ + Sulfate  (cytosol)
   Genes: Orphan

8. Potassium transport in via proton symport (periplasm)
   H+ [periplasm] + Potassium [cytosol] -> H+ [cytosol] + Potassium [periplasm]
   Genes: NMB0209

9. Molybdate transport via ABC system (periplasm), EC 3.6.3.29
   Molybdate [periplasm] + H2O [cytosol] + ATP C10H12N5O13P3 [cytosol] -> Molybdate [cytosol] + Phosphate [cytosol] + H+ [cytosol] + ADP C10H12N5O10P2 [cytosol]
   Genes: Orphan

10. Nitrious oxide transport (diffusion)
   Nitrous oxide [periplasm] <-> Nitrous oxide [cytosol]
   Genes: Sgene

11. Ammonia reversible transport (periplasm)
   Ammonium [periplasm] <-> Ammonium [cytosol]
   Genes: NMB0615

12. Nickel (+2) transport in via permease (no H+)
   H+ [periplasm] + Nickel [cytosol] -> H+ [cytosol] + Nickel [periplasm]
   Genes: Orphan

13. NO transport (diffusion)
   Nitric oxide [periplasm] <-> Nitric oxide [cytosol]
   Genes: Sgene

14. O2 transport via diffusion (periplasm)
   O2 [periplasm] <-> O2 [cytosol]
   Genes: Sgene

15. Phosphate reversible transport via symport (periplasm)
   H+ [periplasm] + Phosphate [periplasm] <-> H+ [cytosol] + Phosphate [cytosol]
   Genes: NMB0378

16. SO2 transport via diffusion (periplasm)
   Sulfur dioxide [periplasm] <-> Sulfur dioxide [cytosol]
   Genes: Sgene

17. Sulfate transport via ABC system (periplasm), EC 3.6.3.25
   ATP C10H12N5O13P3 [cytosol] + H2O [cytosol] + Sulfate [periplasm] -> ADP C10H12N5O10P2 [cytosol] + H+ [cytosol] + Phosphate [cytosol] + Sulfate [cytosol]
   Genes: NMB0879 and NMB1017 and NMB0880 and NMB0881

18. Thiosulfate transport via ABC system (periplasm), EC 3.6.3.25
   ATP C10H12N5O13P3 [cytosol] + H2O [cytosol] + Thiosulfate [periplasm] -> ADP C10H12N5O10P2 [cytosol] + H+ [cytosol] + Phosphate [cytosol] + Thiosulfate [cytosol]
   Genes: NMB0879 and NMB0880 and NMB0881 and NMB1017

19. Zinc (Zn+2) ABC transporter, efflux (periplasm), EC 3.6.3.5
   ATP C10H12N5O13P3 [cytosol] + H2O [cytosol] + zn2 [cytosol] -> ADP C10H12N5O10P2 [cytosol] + H+ [cytosol] + Phosphate [cytosol] + zn2 [periplasm]
   Genes: NMB0586 and NMB0587 and NMB0588

20. Zinc transport in via permease (no H+)
   zn2 [periplasm] -> zn2 [cytosol]
   Genes: NMB0175

21. Zinc (Zn+2) transport out via proton antiport (periplasm)
   H+ [periplasm] + zn2 [cytosol] -> H+ [cytosol] + zn2 [periplasm]
   Genes: NMB1732

Subsystem: Inorganic Ion Transport and Metabolism